# Salmonella infection - Salmonella enterica subsp. enterica serovar Typhimurium SL1344
KEGG pathway sey05132
Organism: Salmonella enterica subsp. enterica serovar Typhimurium SL1344 (Prokaryotes > Bacteria > Enterobacteria > Salmonella)
Projected from a reference pathway through KEGG orthologs, so not all of it need apply to this organism.
Class: Human Diseases > Infectious disease: bacterial

Interactions and regulation (reference wiring, genes placed by orthology):
  Key: -> activation, -| inhibition, => induced expression, =| repressed expression, --- binding, -+- dissociation, ..> indirect effect, -/- lost interaction, ... state change.
  slrP -| trxA (ubiquitination)
  sseK1 -| gapA

Genes:
  sopB (SL1344_1030): Type III secretion system effector protein. Activates Cdc42, RhoG, AktA and chloride secretion through its inositol phosphatase activity and disrupts tight junctions [K13085; EC 3.1.3.78]
  sifA (SL1344_1161): Type III secretion system effector protein-necessary for Sif formation and maintaining the SCV. Has GAP activity [K15347]
  sopD2 (SL1344_0909): type III secretion system effector protein [K23936]
  pipB2 (SL1344_2763): Type III secretion system effector protein, Contributes to Sif formation [K15352]
  sseF (SL1344_1338): Type III secretion system effector protein-regulates and maintains the SCV [K15350]
  sseG (SL1344_1339): Type III secretion system effector protein-modulates the positioning of the SCV [K15351]
  sseJ (SL1344_1561): Type III secretion system effector protein (SseJ)-antagonises the activity of SifA [K15349]
  sspH2 (SL1344_2217): Type III secretion system effector protein-E3 Ubiquitin ligase [K15353]
  sseI (SL1344_0991): Type III secretion system effector protein, contributes to host-cell dissemination [K15354]
  spvB (SL1344_P1_0068): Salmonella plasmid virulence protein [K15366]
  sipC (SL1344_2863): pathogenicity island 1 Type III secretion system effector protein-involved in bacterial entry by actin bundling and part of the Translocon [K13286]
  sipA (SL1344_2861): pathogenicity island 1 Type III secretion system effector protein-involved in actin bundling and polymerisation leading to epithelial cell invasion and formation of the SCV [K13284]
  sopE2 (SL1344_1784): Type III secretion system effector protein-causes membrane ruffling and disrupts tight junctions [K13741]
  sopE (SL1344_2674): Type III secretion system effector protein, invasion-associated secreted protein-by rearranging the actin cytoskeleton and disrupting tight junctions [K13741]
  sptP (SL1344_2858): Type III secretion system effector protein, Inhibits Cdc42 and Rac1 by its GAP activity and MAPK signalling and IL-8 secretion through its tyrosine phosphatase activity [K13740]
  fliC (SL1344_1888): flagellin [K02406]
  fljB (SL1344_2756): flagellin [K02406]
  htpG (SL1344_0480): heat shock protein HtpG [K04079]
  spvD (SL1344_P1_0070): Salmonella plasmid virulence protein [K19557]
  gtgA (SL1344_0965): hypothetical bacteriophage encoded virulence protein [K23941]
  pipA (SL1344_1026): conserved hypothetical protein [K23941]
  SL1344_2577: hypothetical bacteriophage encoded virulence protein [K23941]
  gogB (SL1344_2546): Type III secretion system effector protein [K23942]
  avrA (SL1344_2845): Type III secretion system effector protein-regulator of Salmonella-induced inflammatory response [K08598]
  sseL (SL1344_2256): Type III secretion system effector protein, deubiquitinase [K18015; EC 3.4.22.-]
  spvC (SL1344_P1_0069): Salmonella plasmid virulence protein [K13450; EC 4.2.3.-]
  gapA (SL1344_1225): glyceraldehyde 3-phosphate dehydrogenase A [K00134; EC 1.2.1.12]
  sseK3 (SL1344_1928): Type III secretion system effector protein [K23943]
  sseK1 (SL1344_4096): Type III secretion system effector protein [K23944]
  sseK2 (SL1344_2113): Type III secretion system effector protein [K23945]
  slrP (SL1344_0776): Type III secretion system effector protein, leucine rich repeat-Acts as a ubiquitin ligase for thioredoxin. Also targets the ERdj3 chaperone of mammalian cells [K23946; EC 2.3.2.27]
  trxA (SL1344_3875): thioredoxin [K03671]
  prgJ (SL1344_2852): type III secretion system apparatus [K22487]
  ssaG (SL1344_1340): Type III secretion system apparatus [K03221]
  prgI (SL1344_2853): type III secretion system apparatus [K03221]
  sipB (SL1344_2864): pathogenicity island 1 Type III secretion system effector protein [K13285]
